# Metabolic pathways - Skermanella rosea (part 1 of 8)
KEGG pathway sroe01100
Organism: Skermanella rosea (Prokaryotes > Bacteria > Alphaproteobacteria > Skermanella)
Derived from the reference map by orthology, which does not show that the pathway is active here.
Class: Pathway map

## Fatty acid biosynthesis, elongation (module M00083, complete in this genome)
1. Acetyl-[acyl-carrier protein] + Malonyl-[acyl-carrier protein] <=> Acetoacetyl-[acp]. Acetyl-[acyl-carrier protein] + Malonyl-[acyl-carrier protein] <=> Acetoacetyl-[acp] + CO2 + Acyl-carrier protein (R04355, EC 2.3.1.179). Catalysed by 3-oxoacyl-[acyl-carrier-protein] synthase II: fabF (JL101_007415).
2. Acetoacetyl-[acp] <=> (3R)-3-Hydroxybutanoyl-[acyl-carrier protein]. Reaction R04533. No gene is listed for this step.
3. (3R)-3-Hydroxybutanoyl-[acyl-carrier protein] <=> But-2-enoyl-[acyl-carrier protein]. (3R)-3-Hydroxybutanoyl-[acyl-carrier protein] <=> But-2-enoyl-[acyl-carrier protein] + H2O (R04428, EC 4.2.1.59). Catalysed by 3-hydroxyacyl-[acyl-carrier-protein] dehydratase: fabZ (JL101_010805).
4. But-2-enoyl-[acyl-carrier protein] <=> Butyryl-[acp]. Butyryl-[acp] + NAD+ <=> But-2-enoyl-[acyl-carrier protein] + NADH + H+ (R04429, EC 1.3.1.9). Catalysed by enoyl-[acyl-carrier protein] reductase I: fabI (JL101_009335), fabI (JL101_016365); enoyl-[acyl-carrier protein] reductase II: JL101_020580. Alternatively: Butyryl-[acp] + NADP+ <=> But-2-enoyl-[acyl-carrier protein] + NADPH + H+ (R04430, EC 1.3.1.10). Catalysed by enoyl-[acyl-carrier protein] reductase I: fabI.
5. Butyryl-[acp] + Malonyl-[acyl-carrier protein] <=> 3-Oxohexanoyl-[acp]. Butyryl-[acp] + Malonyl-[acyl-carrier protein] <=> 3-Oxohexanoyl-[acp] + CO2 + Acyl-carrier protein (R04952, EC 2.3.1.179). Catalysed by 3-oxoacyl-[acyl-carrier-protein] synthase II: fabF.
6. 3-Oxohexanoyl-[acp] <=> (3R)-3-Hydroxyhexanoyl-[acyl-carrier protein]. Reaction R04953. No gene is listed for this step.
7. (3R)-3-Hydroxyhexanoyl-[acyl-carrier protein] <=> trans-Hex-2-enoyl-[acp]. (3R)-3-Hydroxyhexanoyl-[acyl-carrier protein] <=> trans-Hex-2-enoyl-[acp] + H2O (R04954, EC 4.2.1.59). Catalysed by 3-hydroxyacyl-[acyl-carrier-protein] dehydratase: fabZ.
8. trans-Hex-2-enoyl-[acp] <=> Hexanoyl-[acp]. Hexanoyl-[acp] + NAD+ <=> trans-Hex-2-enoyl-[acp] + NADH + H+ (R04955, EC 1.3.1.9). Catalysed by enoyl-[acyl-carrier protein] reductase I: fabI; enoyl-[acyl-carrier protein] reductase II: JL101_020580. Alternatively: Hexanoyl-[acp] + NADP+ <=> trans-Hex-2-enoyl-[acp] + NADPH + H+ (R04956, EC 1.3.1.10). Catalysed by enoyl-[acyl-carrier protein] reductase I: fabI.
9. Hexanoyl-[acp] + Malonyl-[acyl-carrier protein] <=> 3-Oxooctanoyl-[acp]. Hexanoyl-[acp] + Malonyl-[acyl-carrier protein] <=> 3-Oxooctanoyl-[acp] + CO2 + Acyl-carrier protein (R04957, EC 2.3.1.179). Catalysed by 3-oxoacyl-[acyl-carrier-protein] synthase II: fabF.
10. 3-Oxooctanoyl-[acp] <=> (3R)-3-Hydroxyoctanoyl-[acyl-carrier protein]. Reaction R04536. No gene is listed for this step.
11. (3R)-3-Hydroxyoctanoyl-[acyl-carrier protein] <=> trans-Oct-2-enoyl-[acp]. (3R)-3-Hydroxyoctanoyl-[acyl-carrier protein] <=> trans-Oct-2-enoyl-[acp] + H2O (R04537, EC 4.2.1.59). Catalysed by 3-hydroxyacyl-[acyl-carrier-protein] dehydratase: fabZ.
12. trans-Oct-2-enoyl-[acp] <=> Octanoyl-[acp]. Octanoyl-[acp] + NAD+ <=> trans-Oct-2-enoyl-[acp] + NADH + H+ (R04958, EC 1.3.1.9). Catalysed by enoyl-[acyl-carrier protein] reductase I: fabI; enoyl-[acyl-carrier protein] reductase II: JL101_020580. Alternatively: Octanoyl-[acp] + NADP+ <=> trans-Oct-2-enoyl-[acp] + NADPH + H+ (R04959, EC 1.3.1.10). Catalysed by enoyl-[acyl-carrier protein] reductase I: fabI.
13. Octanoyl-[acp] + Malonyl-[acyl-carrier protein] <=> 3-Oxodecanoyl-[acp]. Octanoyl-[acp] + Malonyl-[acyl-carrier protein] <=> 3-Oxodecanoyl-[acp] + CO2 + Acyl-carrier protein (R04960, EC 2.3.1.179). Catalysed by 3-oxoacyl-[acyl-carrier-protein] synthase II: fabF.
14. 3-Oxodecanoyl-[acp] <=> (3R)-3-Hydroxydecanoyl-[acyl-carrier protein]. Reaction R04534. No gene is listed for this step.
15. (3R)-3-Hydroxydecanoyl-[acyl-carrier protein] <=> trans-Dec-2-enoyl-[acp]. (3R)-3-Hydroxydecanoyl-[acyl-carrier protein] <=> trans-Dec-2-enoyl-[acp] + H2O (R04535, EC 4.2.1.59). Catalysed by 3-hydroxyacyl-[acyl-carrier-protein] dehydratase: fabZ.
16. trans-Dec-2-enoyl-[acp] <=> Decanoyl-[acp]. Decanoyl-[acp] + NAD+ <=> trans-Dec-2-enoyl-[acp] + NADH + H+ (R04961, EC 1.3.1.9). Catalysed by enoyl-[acyl-carrier protein] reductase I: fabI; enoyl-[acyl-carrier protein] reductase II: JL101_020580. Alternatively: Decanoyl-[acp] + NADP+ <=> trans-Dec-2-enoyl-[acp] + NADPH + H+ (R04962, EC 1.3.1.10). Catalysed by enoyl-[acyl-carrier protein] reductase I: fabI.
17. Decanoyl-[acp] + Malonyl-[acyl-carrier protein] <=> 3-Oxododecanoyl-[acp]. Decanoyl-[acp] + Malonyl-[acyl-carrier protein] <=> 3-Oxododecanoyl-[acp] + CO2 + Acyl-carrier protein (R04963, EC 2.3.1.179). Catalysed by 3-oxoacyl-[acyl-carrier-protein] synthase II: fabF.
18. 3-Oxododecanoyl-[acp] <=> (3R)-3-Hydroxydodecanoyl-[acyl-carrier protein]. Reaction R04964. No gene is listed for this step.
19. (3R)-3-Hydroxydodecanoyl-[acyl-carrier protein] <=> trans-Dodec-2-enoyl-[acp]. (3R)-3-Hydroxydodecanoyl-[acyl-carrier protein] <=> trans-Dodec-2-enoyl-[acp] + H2O (R04965, EC 4.2.1.59). Catalysed by 3-hydroxyacyl-[acyl-carrier-protein] dehydratase: fabZ.
20. trans-Dodec-2-enoyl-[acp] <=> Dodecanoyl-[acyl-carrier protein]. Dodecanoyl-[acyl-carrier protein] + NAD+ <=> trans-Dodec-2-enoyl-[acp] + NADH + H+ (R04724, EC 1.3.1.9). Catalysed by enoyl-[acyl-carrier protein] reductase I: fabI; enoyl-[acyl-carrier protein] reductase II: JL101_020580. Alternatively: Dodecanoyl-[acyl-carrier protein] + NADP+ <=> trans-Dodec-2-enoyl-[acp] + NADPH + H+ (R04725, EC 1.3.1.10). Catalysed by enoyl-[acyl-carrier protein] reductase I: fabI.
21. Dodecanoyl-[acyl-carrier protein] + Malonyl-[acyl-carrier protein] <=> 3-Oxotetradecanoyl-[acp]. Dodecanoyl-[acyl-carrier protein] + Malonyl-[acyl-carrier protein] <=> 3-Oxotetradecanoyl-[acp] + CO2 + Acyl-carrier protein (R04726, EC 2.3.1.179). Catalysed by 3-oxoacyl-[acyl-carrier-protein] synthase II: fabF.
22. 3-Oxotetradecanoyl-[acp] <=> (3R)-3-Hydroxytetradecanoyl-[acyl-carrier protein]. Reaction R04566. No gene is listed for this step.
23. (3R)-3-Hydroxytetradecanoyl-[acyl-carrier protein] <=> trans-Tetradec-2-enoyl-[acp]. (3R)-3-Hydroxytetradecanoyl-[acyl-carrier protein] <=> trans-Tetradec-2-enoyl-[acp] + H2O (R04568, EC 4.2.1.59). Catalysed by 3-hydroxyacyl-[acyl-carrier-protein] dehydratase: fabZ.
24. trans-Tetradec-2-enoyl-[acp] <=> Tetradecanoyl-[acp]. Tetradecanoyl-[acp] + NAD+ <=> trans-Tetradec-2-enoyl-[acp] + NADH + H+ (R04966, EC 1.3.1.9). Catalysed by enoyl-[acyl-carrier protein] reductase I: fabI; enoyl-[acyl-carrier protein] reductase II: JL101_020580. Alternatively: Tetradecanoyl-[acp] + NADP+ <=> trans-Tetradec-2-enoyl-[acp] + NADPH + H+ (R04967, EC 1.3.1.10). Catalysed by enoyl-[acyl-carrier protein] reductase I: fabI.
25. Tetradecanoyl-[acp] + Malonyl-[acyl-carrier protein] <=> 3-Oxohexadecanoyl-[acp]. Tetradecanoyl-[acp] + Malonyl-[acyl-carrier protein] <=> 3-Oxohexadecanoyl-[acp] + CO2 + Acyl-carrier protein (R04968, EC 2.3.1.179). Catalysed by 3-oxoacyl-[acyl-carrier-protein] synthase II: fabF.
26. 3-Oxohexadecanoyl-[acp] <=> (3R)-3-Hydroxypalmitoyl-[acyl-carrier protein]. Reaction R04543. No gene is listed for this step.
27. (3R)-3-Hydroxypalmitoyl-[acyl-carrier protein] <=> trans-Hexadec-2-enoyl-[acp]. (3R)-3-Hydroxypalmitoyl-[acyl-carrier protein] <=> trans-Hexadec-2-enoyl-[acp] + H2O (R04544, EC 4.2.1.59). Catalysed by 3-hydroxyacyl-[acyl-carrier-protein] dehydratase: fabZ.
28. trans-Hexadec-2-enoyl-[acp] <=> Hexadecanoyl-[acp]. Hexadecanoyl-[acp] + NAD+ <=> trans-Hexadec-2-enoyl-[acp] + NADH + H+ (R04969, EC 1.3.1.9). Catalysed by enoyl-[acyl-carrier protein] reductase I: fabI; enoyl-[acyl-carrier protein] reductase II: JL101_020580. Alternatively: Hexadecanoyl-[acp] + NADP+ <=> trans-Hexadec-2-enoyl-[acp] + NADPH + H+ (R04970, EC 1.3.1.10). Catalysed by enoyl-[acyl-carrier protein] reductase I: fabI.

## beta-Oxidation (module M00087, complete in this genome)
1. Palmitoyl-CoA <=> trans-Hexadec-2-enoyl-CoA. Palmitoyl-CoA + FAD <=> trans-Hexadec-2-enoyl-CoA + FADH2 (R01279, EC 1.3.8.7). Catalysed by acyl-CoA dehydrogenase: JL101_010505.
2. trans-Hexadec-2-enoyl-CoA <=> (S)-3-Hydroxyhexadecanoyl-CoA. (S)-3-Hydroxyhexadecanoyl-CoA <=> trans-Hexadec-2-enoyl-CoA + H2O (R04738, EC 4.2.1.17). Catalysed by enoyl-CoA hydratase: JL101_028645.
3. (S)-3-Hydroxyhexadecanoyl-CoA <=> 3-Oxopalmitoyl-CoA. (S)-3-Hydroxyhexadecanoyl-CoA + NAD+ <=> 3-Oxopalmitoyl-CoA + NADH + H+ (R04737, EC 1.1.1.35). Catalysed by 3-hydroxyacyl-CoA dehydrogenase: JL101_003305, JL101_035170.
4. 3-Oxopalmitoyl-CoA <=> Tetradecanoyl-CoA + Acetyl-CoA. Tetradecanoyl-CoA + Acetyl-CoA <=> CoA + 3-Oxopalmitoyl-CoA (R03991, EC 2.3.1.16). Catalysed by acetyl-CoA acyltransferase: JL101_003310.
5. Tetradecanoyl-CoA <=> trans-Tetradec-2-enoyl-CoA. Tetradecanoyl-CoA + FAD <=> trans-Tetradec-2-enoyl-CoA + FADH2 (R03990, EC 1.3.8.7). Catalysed by acyl-CoA dehydrogenase: JL101_010505.
6. trans-Tetradec-2-enoyl-CoA <=> (S)-3-Hydroxytetradecanoyl-CoA. (S)-3-Hydroxytetradecanoyl-CoA <=> trans-Tetradec-2-enoyl-CoA + H2O (R04740, EC 4.2.1.17). Catalysed by enoyl-CoA hydratase: JL101_028645.
7. (S)-3-Hydroxytetradecanoyl-CoA <=> 3-Oxotetradecanoyl-CoA. (S)-3-Hydroxytetradecanoyl-CoA + NAD+ <=> 3-Oxotetradecanoyl-CoA + NADH (R04739, EC 1.1.1.35). Catalysed by 3-hydroxyacyl-CoA dehydrogenase: JL101_003305, JL101_035170.
8. 3-Oxotetradecanoyl-CoA <=> Lauroyl-CoA + Acetyl-CoA. Lauroyl-CoA + Acetyl-CoA <=> CoA + 3-Oxotetradecanoyl-CoA (R03858, EC 2.3.1.16). Catalysed by acetyl-CoA acyltransferase: JL101_003310.
9. Lauroyl-CoA <=> 2-trans-Dodecenoyl-CoA. Lauroyl-CoA + FAD <=> 2-trans-Dodecenoyl-CoA + FADH2 (R03857, EC 1.3.8.7). Catalysed by acyl-CoA dehydrogenase: JL101_010505.
10. 2-trans-Dodecenoyl-CoA <=> (S)-3-Hydroxydodecanoyl-CoA. (S)-3-Hydroxydodecanoyl-CoA <=> 2-trans-Dodecenoyl-CoA + H2O (R04170, EC 4.2.1.17). Catalysed by enoyl-CoA hydratase: JL101_028645.
11. (S)-3-Hydroxydodecanoyl-CoA <=> 3-Oxododecanoyl-CoA. (S)-3-Hydroxydodecanoyl-CoA + NAD+ <=> 3-Oxododecanoyl-CoA + NADH + H+ (R04741, EC 1.1.1.35). Catalysed by 3-hydroxyacyl-CoA dehydrogenase: JL101_003305, JL101_035170.
12. 3-Oxododecanoyl-CoA <=> Decanoyl-CoA + Acetyl-CoA. Decanoyl-CoA + Acetyl-CoA <=> CoA + 3-Oxododecanoyl-CoA (R04742, EC 2.3.1.16). Catalysed by acetyl-CoA acyltransferase: JL101_003310.
13. Decanoyl-CoA <=> trans-Dec-2-enoyl-CoA. Decanoyl-CoA + FAD <=> trans-Dec-2-enoyl-CoA + FADH2 (R04754, EC 1.3.8.7). Catalysed by acyl-CoA dehydrogenase: JL101_010505.
14. trans-Dec-2-enoyl-CoA <=> (S)-Hydroxydecanoyl-CoA. (S)-Hydroxydecanoyl-CoA <=> trans-Dec-2-enoyl-CoA + H2O (R04744, EC 4.2.1.17). Catalysed by enoyl-CoA hydratase: JL101_028645.
15. (S)-Hydroxydecanoyl-CoA <=> 3-Oxodecanoyl-CoA. (S)-Hydroxydecanoyl-CoA + NAD+ <=> 3-Oxodecanoyl-CoA + NADH + H+ (R04743, EC 1.1.1.35). Catalysed by 3-hydroxyacyl-CoA dehydrogenase: JL101_003305, JL101_035170.
16. 3-Oxodecanoyl-CoA <=> Octanoyl-CoA + Acetyl-CoA. Octanoyl-CoA + Acetyl-CoA <=> CoA + 3-Oxodecanoyl-CoA (R03778, EC 2.3.1.16). Catalysed by acetyl-CoA acyltransferase: JL101_003310.
17. Octanoyl-CoA <=> trans-Oct-2-enoyl-CoA. Octanoyl-CoA + FAD <=> trans-Oct-2-enoyl-CoA + FADH2 (R03777, EC 1.3.8.7). Catalysed by acyl-CoA dehydrogenase: JL101_010505.
18. trans-Oct-2-enoyl-CoA <=> (S)-3-Hydroxyoctanoyl-CoA. (S)-3-Hydroxyoctanoyl-CoA <=> trans-Oct-2-enoyl-CoA + H2O (R04746, EC 4.2.1.17). Catalysed by enoyl-CoA hydratase: JL101_028645.
19. (S)-3-Hydroxyoctanoyl-CoA <=> 3-Oxooctanoyl-CoA. (S)-3-Hydroxyoctanoyl-CoA + NAD+ <=> 3-Oxooctanoyl-CoA + NADH + H+ (R04745, EC 1.1.1.35). Catalysed by 3-hydroxyacyl-CoA dehydrogenase: JL101_003305, JL101_035170.
20. 3-Oxooctanoyl-CoA <=> Hexanoyl-CoA + Acetyl-CoA. Hexanoyl-CoA + Acetyl-CoA <=> CoA + 3-Oxooctanoyl-CoA (R04747, EC 2.3.1.16). Catalysed by acetyl-CoA acyltransferase: JL101_003310.
21. Hexanoyl-CoA <=> trans-Hex-2-enoyl-CoA. Hexanoyl-CoA + FAD <=> trans-Hex-2-enoyl-CoA + FADH2 (R04751, EC 1.3.8.1, 1.3.8.7). Catalysed by butyryl-CoA dehydrogenase: JL101_000445; acyl-CoA dehydrogenase: JL101_010505.
22. trans-Hex-2-enoyl-CoA <=> (S)-Hydroxyhexanoyl-CoA. (S)-Hydroxyhexanoyl-CoA <=> trans-Hex-2-enoyl-CoA + H2O (R04749, EC 4.2.1.17). Catalysed by enoyl-CoA hydratase: JL101_028645.
23. (S)-Hydroxyhexanoyl-CoA <=> 3-Oxohexanoyl-CoA. (S)-Hydroxyhexanoyl-CoA + NAD+ <=> 3-Oxohexanoyl-CoA + NADH + H+ (R04748, EC 1.1.1.35). Catalysed by 3-hydroxyacyl-CoA dehydrogenase: JL101_003305, JL101_035170.
24. 3-Oxohexanoyl-CoA <=> Butanoyl-CoA + Acetyl-CoA. Acetyl-CoA + Butanoyl-CoA <=> CoA + 3-Oxohexanoyl-CoA (R01177, EC 2.3.1.16, 2.3.1.9). Catalysed by acetyl-CoA C-acetyltransferase: JL101_000435, JL101_013875, bktB (JL101_021395), JL101_029225; acetyl-CoA acyltransferase: JL101_003310.
25. Butanoyl-CoA <=> Crotonoyl-CoA. Butanoyl-CoA + FAD <=> FADH2 + Crotonoyl-CoA (R01175, EC 1.3.8.1, 1.3.8.7). Catalysed by butyryl-CoA dehydrogenase: JL101_000445; acyl-CoA dehydrogenase: JL101_010505.
26. Crotonoyl-CoA <=> (S)-3-Hydroxybutanoyl-CoA. (S)-3-Hydroxybutanoyl-CoA <=> Crotonoyl-CoA + H2O (R03026, EC 4.2.1.17). Catalysed by enoyl-CoA hydratase: JL101_028645.
27. (S)-3-Hydroxybutanoyl-CoA <=> Acetoacetyl-CoA. (S)-3-Hydroxybutanoyl-CoA + NAD+ <=> Acetoacetyl-CoA + NADH + H+ (R01975, EC 1.1.1.35). Catalysed by 3-hydroxyacyl-CoA dehydrogenase: JL101_003305, JL101_035170.
28. Acetoacetyl-CoA <=> Acetyl-CoA. 2 Acetyl-CoA <=> CoA + Acetoacetyl-CoA (R00238, EC 2.3.1.16, 2.3.1.9). Catalysed by acetyl-CoA C-acetyltransferase: JL101_000435, JL101_013875, bktB, JL101_029225; acetyl-CoA acyltransferase: JL101_003310.

## Citrate cycle (TCA cycle, Krebs cycle) (module M00009, complete in this genome)
1. Acetyl-CoA + Oxaloacetate <=> Citrate. Citrate + CoA <=> Acetyl-CoA + H2O + Oxaloacetate (R00351, EC 2.3.3.1). Catalysed by citrate synthase: gltA (JL101_010835).
2. Citrate <=> Isocitrate. Citrate <=> cis-Aconitate + H2O (R01325, EC 4.2.1.3). Catalysed by aconitate hydratase: acnA (JL101_002705); aconitate hydratase 2 / 2-methylisocitrate dehydratase: acnB (JL101_002700). Then: Isocitrate <=> cis-Aconitate + H2O (R01900, EC 4.2.1.3). Catalysed by aconitate hydratase: acnA; aconitate hydratase 2 / 2-methylisocitrate dehydratase: acnB. Alternatively: Citrate <=> Isocitrate (R01324, EC 4.2.1.3). Catalysed by aconitate hydratase: acnA; aconitate hydratase 2 / 2-methylisocitrate dehydratase: acnB.
3. Isocitrate <=> 2-Oxoglutarate. Isocitrate + NADP+ <=> Oxalosuccinate + NADPH + H+ (R01899, EC 1.1.1.42). Catalysed by isocitrate dehydrogenase: JL101_002320. Then: Oxalosuccinate <=> 2-Oxoglutarate + CO2 (R00268, EC 1.1.1.42). Catalysed by isocitrate dehydrogenase: JL101_002320. Alternatively: Isocitrate + NADP+ <=> 2-Oxoglutarate + CO2 + NADPH + H+ (R00267, EC 1.1.1.42). Catalysed by isocitrate dehydrogenase: JL101_002320.
4. 2-Oxoglutarate + Enzyme N6-(lipoyl)lysine => [Dihydrolipoyllysine-residue succinyltransferase] S-succinyldihydrolipoyllysine. 2-Oxoglutarate + Thiamin diphosphate <=> 3-Carboxy-1-hydroxypropyl-ThPP + CO2 (R00621, EC 1.2.4.2). Catalysed by 2-oxoglutarate dehydrogenase E1 component: JL101_001500. Then: 3-Carboxy-1-hydroxypropyl-ThPP + Enzyme N6-(lipoyl)lysine <=> [Dihydrolipoyllysine-residue succinyltransferase] S-succinyldihydrolipoyllysine + Thiamin diphosphate (R03316, EC 1.2.4.2). Catalysed by 2-oxoglutarate dehydrogenase E1 component: JL101_001500. Alternatively: 2-Oxoglutarate + Enzyme N6-(lipoyl)lysine <=> [Dihydrolipoyllysine-residue succinyltransferase] S-succinyldihydrolipoyllysine + CO2 (R01700, EC 1.2.4.2). Catalysed by 2-oxoglutarate dehydrogenase E1 component: JL101_001500.
5. [Dihydrolipoyllysine-residue succinyltransferase] S-succinyldihydrolipoyllysine => Succinyl-CoA + Enzyme N6-(dihydrolipoyl)lysine. Succinyl-CoA + Enzyme N6-(dihydrolipoyl)lysine <=> CoA + [Dihydrolipoyllysine-residue succinyltransferase] S-succinyldihydrolipoyllysine (R02570, EC 2.3.1.61). Catalysed by 2-oxoglutarate dehydrogenase E2 component (dihydrolipoamide succinyltransferase): odhB (JL101_001505).
6. Enzyme N6-(dihydrolipoyl)lysine <=> Enzyme N6-(lipoyl)lysine. Enzyme N6-(dihydrolipoyl)lysine + NAD+ <=> Enzyme N6-(lipoyl)lysine + NADH + H+ (R07618, EC 1.8.1.4). Catalysed by dihydrolipoyl dehydrogenase: lpdA (JL101_001530), lpdA (JL101_012305).
7. Succinyl-CoA <=> Succinate. ATP + Succinate + CoA <=> ADP + Orthophosphate + Succinyl-CoA (R00405, EC 6.2.1.5). Catalysed by succinyl-CoA synthetase alpha subunit: sucD (JL101_001495), sucD (JL101_030485); succinyl-CoA synthetase beta subunit: sucC (JL101_001490), sucC (JL101_030480).
8. Succinate <=> Fumarate. Quinone + Succinate <=> Hydroquinone + Fumarate (R02164, EC 1.3.5.1). Catalysed by succinate dehydrogenase flavoprotein subunit: sdhA (JL101_014465); succinate dehydrogenase iron-sulfur subunit: JL101_014470; succinate dehydrogenase cytochrome b subunit: sdhC (JL101_014455); succinate dehydrogenase membrane anchor subunit: sdhD (JL101_014460).
9. Fumarate <=> (S)-Malate. (S)-Malate <=> Fumarate + H2O (R01082, EC 4.2.1.2). Catalysed by fumarate hydratase, class I: JL101_033970; fumarate hydratase, class II: fumC (JL101_019385).
10. (S)-Malate <=> Oxaloacetate. (S)-Malate + NAD+ <=> Oxaloacetate + NADH + H+ (R00342, EC 1.1.1.37). Catalysed by malate dehydrogenase: mdh (JL101_001485).

## Valine/isoleucine biosynthesis, pyruvate => valine / 2-oxobutanoate => isoleucine (module M00019, complete in this genome)
1. Pyruvate <=> (S)-2-Acetolactate. (S)-2-Acetolactate + CO2 <=> 2 Pyruvate (R00226, EC 2.2.1.6). Catalysed by acetolactate synthase I/II/III large subunit: JL101_003115, JL101_003760, JL101_014860; acetolactate synthase I/III small subunit: ilvN (JL101_003755).
2. (S)-2-Acetolactate <=> 3-Hydroxy-3-methyl-2-oxobutanoic acid (R05071, EC 1.1.1.86). Catalysed by ketol-acid reductoisomerase: ilvC (JL101_003750).
3. 3-Hydroxy-3-methyl-2-oxobutanoic acid => (R)-2,3-Dihydroxy-3-methylbutanoate. (R)-2,3-Dihydroxy-3-methylbutanoate + NADP+ <=> 3-Hydroxy-3-methyl-2-oxobutanoic acid + NADPH + H+ (R04440, EC 1.1.1.86). Catalysed by ketol-acid reductoisomerase: ilvC.
- Alternative to steps 2-3: (S)-2-Acetolactate => (R)-2,3-Dihydroxy-3-methylbutanoate. (R)-2,3-Dihydroxy-3-methylbutanoate + NADP+ <=> (S)-2-Acetolactate + NADPH + H+ (R04439, EC 1.1.1.86). Catalysed by ketol-acid reductoisomerase: ilvC.
4. (R)-2,3-Dihydroxy-3-methylbutanoate <=> 3-Methyl-2-oxobutanoic acid. (R)-2,3-Dihydroxy-3-methylbutanoate <=> 3-Methyl-2-oxobutanoic acid + H2O (R04441, EC 4.2.1.9). Catalysed by dihydroxy-acid dehydratase: ilvD (JL101_012485), ilvD (JL101_033690).
5. 3-Methyl-2-oxobutanoic acid <=> L-Valine. L-Valine + 2-Oxoglutarate <=> 3-Methyl-2-oxobutanoic acid + L-Glutamate (R01214, EC 2.6.1.42). Catalysed by branched-chain amino acid aminotransferase: JL101_016325, JL101_034965.
6. New starting compound: 2-Oxobutanoate <=> (S)-2-Aceto-2-hydroxybutanoate. Pyruvate + 2-Oxobutanoate <=> (S)-2-Aceto-2-hydroxybutanoate + CO2 (R08648, EC 2.2.1.6). Catalysed by acetolactate synthase I/II/III large subunit: JL101_003115, JL101_003760, JL101_014860; acetolactate synthase I/III small subunit: ilvN.
7. (S)-2-Aceto-2-hydroxybutanoate <=> (R)-3-Hydroxy-3-methyl-2-oxopentanoate (R05069, EC 1.1.1.86). Catalysed by ketol-acid reductoisomerase: ilvC.
8. (R)-3-Hydroxy-3-methyl-2-oxopentanoate => (R)-2,3-Dihydroxy-3-methylpentanoate. (R)-2,3-Dihydroxy-3-methylpentanoate + NADP+ <=> (R)-3-Hydroxy-3-methyl-2-oxopentanoate + NADPH + H+ (R05068, EC 1.1.1.86). Catalysed by ketol-acid reductoisomerase: ilvC.
9. (R)-2,3-Dihydroxy-3-methylpentanoate <=> (S)-3-Methyl-2-oxopentanoic acid. (R)-2,3-Dihydroxy-3-methylpentanoate <=> (S)-3-Methyl-2-oxopentanoic acid + H2O (R05070, EC 4.2.1.9). Catalysed by dihydroxy-acid dehydratase: ilvD.
10. (S)-3-Methyl-2-oxopentanoic acid <=> L-Isoleucine. L-Isoleucine + 2-Oxoglutarate <=> (S)-3-Methyl-2-oxopentanoic acid + L-Glutamate (R02199, EC 2.6.1.42). Catalysed by branched-chain amino acid aminotransferase: JL101_016325, JL101_034965.

## Histidine biosynthesis, PRPP => histidine (module M00026, complete in this genome)
1. 5-Phospho-alpha-D-ribose 1-diphosphate <=> 1-(5-Phospho-D-ribosyl)-ATP. 1-(5-Phospho-D-ribosyl)-ATP + Diphosphate <=> ATP + 5-Phospho-alpha-D-ribose 1-diphosphate (R01071, EC 2.4.2.17). Catalysed by ATP phosphoribosyltransferase: hisG (JL101_005110); ATP phosphoribosyltransferase regulatory subunit: JL101_005800.
2. 1-(5-Phospho-D-ribosyl)-ATP <=> Phosphoribosyl-AMP. 1-(5-Phospho-D-ribosyl)-ATP + H2O <=> Phosphoribosyl-AMP + Diphosphate (R04035, EC 3.6.1.31). Catalysed by phosphoribosyl-ATP pyrophosphohydrolase: hisE (JL101_016290), JL101_027775.
3. Phosphoribosyl-AMP <=> 5-(5-Phospho-D-ribosylaminoformimino)-1-(5-phosphoribosyl)-imidazole-4-carboxamide. Phosphoribosyl-AMP + H2O <=> 5-(5-Phospho-D-ribosylaminoformimino)-1-(5-phosphoribosyl)-imidazole-4-carboxamide (R04037, EC 3.5.4.19). Catalysed by phosphoribosyl-AMP cyclohydrolase: hisI (JL101_017990).
4. 5-(5-Phospho-D-ribosylaminoformimino)-1-(5-phosphoribosyl)-imidazole-4-carboxamide <=> N-(5'-Phospho-D-1'-ribulosylformimino)-5-amino-1-(5''-phospho-D-ribosyl)-4-imidazolecarboxamide (R04640, EC 5.3.1.16). Catalysed by phosphoribosylformimino-5-aminoimidazole carboxamide ribotide isomerase: hisA (JL101_027765).
5. N-(5'-Phospho-D-1'-ribulosylformimino)-5-amino-1-(5''-phospho-D-ribosyl)-4-imidazolecarboxamide <=> D-erythro-1-(Imidazol-4-yl)glycerol 3-phosphate. N-(5'-Phospho-D-1'-ribulosylformimino)-5-amino-1-(5''-phospho-D-ribosyl)-4-imidazolecarboxamide + L-Glutamine <=> D-erythro-1-(Imidazol-4-yl)glycerol 3-phosphate + 1-(5'-Phosphoribosyl)-5-amino-4-imidazolecarboxamide + L-Glutamate (R04558, EC 4.3.2.10). Catalysed by imidazole glycerol-phosphate synthase subunit HisF: hisF (JL101_027770); imidazole glycerol-phosphate synthase subunit HisH: hisH (JL101_027755).
6. D-erythro-1-(Imidazol-4-yl)glycerol 3-phosphate <=> 3-(Imidazol-4-yl)-2-oxopropyl phosphate. D-erythro-1-(Imidazol-4-yl)glycerol 3-phosphate <=> 3-(Imidazol-4-yl)-2-oxopropyl phosphate + H2O (R03457, EC 4.2.1.19). Catalysed by imidazoleglycerol-phosphate dehydratase: hisB (JL101_027750).
7. 3-(Imidazol-4-yl)-2-oxopropyl phosphate <=> L-Histidinol phosphate. L-Histidinol phosphate + 2-Oxoglutarate <=> 3-(Imidazol-4-yl)-2-oxopropyl phosphate + L-Glutamate (R03243, EC 2.6.1.9). Catalysed by histidinol-phosphate aminotransferase: hisC (JL101_012125), hisC (JL101_015610).
8. L-Histidinol phosphate <=> L-Histidinol. L-Histidinol phosphate + H2O <=> L-Histidinol + Orthophosphate (R03013, EC 3.1.3.15). Catalysed by histidinol-phosphatase: hisN (JL101_023720).
9. L-Histidinol <=> L-Histidinal. L-Histidinol + NAD+ <=> L-Histidinal + NADH + H+ (R03012, EC 1.1.1.23). Catalysed by histidinol dehydrogenase: hisD (JL101_005115).
10. L-Histidinal <=> L-Histidine. L-Histidinal + H2O + NAD+ <=> L-Histidine + NADH + H+ (R01163, EC 1.1.1.23). Catalysed by histidinol dehydrogenase: hisD.

## De novo purine biosynthesis, PRPP + glutamine => IMP (module M00048, complete in this genome)
1. 5-Phospho-alpha-D-ribose 1-diphosphate + L-Glutamine <=> 5-Phosphoribosylamine. 5-Phosphoribosylamine + Diphosphate + L-Glutamate <=> L-Glutamine + 5-Phospho-alpha-D-ribose 1-diphosphate + H2O (R01072, EC 2.4.2.14). Catalysed by amidophosphoribosyltransferase: purF (JL101_007335).
2. 5-Phosphoribosylamine <=> 5'-Phosphoribosylglycinamide. ATP + 5-Phosphoribosylamine + Glycine <=> ADP + Orthophosphate + 5'-Phosphoribosylglycinamide (R04144, EC 6.3.4.13). Catalysed by phosphoribosylamine---glycine ligase: purD (JL101_007945).
3. 5'-Phosphoribosylglycinamide <=> 5'-Phosphoribosyl-N-formylglycinamide. 10-Formyltetrahydrofolate + 5'-Phosphoribosylglycinamide <=> Tetrahydrofolate + 5'-Phosphoribosyl-N-formylglycinamide (R04325, EC 2.1.2.2). Catalysed by phosphoribosylglycinamide formyltransferase 1: purN (JL101_007450).
4. 5'-Phosphoribosyl-N-formylglycinamide <=> 2-(Formamido)-N1-(5'-phosphoribosyl)acetamidine. ATP + 5'-Phosphoribosyl-N-formylglycinamide + L-Glutamine + H2O <=> ADP + Orthophosphate + 2-(Formamido)-N1-(5'-phosphoribosyl)acetamidine + L-Glutamate (R04463, EC 6.3.5.3). Catalysed by phosphoribosylformylglycinamidine synthase subunit PurS: purS (JL101_011670); phosphoribosylformylglycinamidine synthase subunit PurQ / glutaminase: purQ (JL101_011630); phosphoribosylformylglycinamidine synthase subunit PurL: purL (JL101_011625).
5. 2-(Formamido)-N1-(5'-phosphoribosyl)acetamidine <=> Aminoimidazole ribotide. ATP + 2-(Formamido)-N1-(5'-phosphoribosyl)acetamidine <=> ADP + Orthophosphate + Aminoimidazole ribotide (R04208, EC 6.3.3.1). Catalysed by phosphoribosylformylglycinamidine cyclo-ligase: purM (JL101_007445).
6. Aminoimidazole ribotide <=> 5-Carboxyamino-1-(5-phospho-D-ribosyl)imidazole. Reaction R07404. No gene is listed for this step.
7. 5-Carboxyamino-1-(5-phospho-D-ribosyl)imidazole <=> 1-(5-Phospho-D-ribosyl)-5-amino-4-imidazolecarboxylate (R07405, EC 5.4.99.18). Catalysed by 5-(carboxyamino)imidazole ribonucleotide mutase: purE (JL101_019320).
8. 1-(5-Phospho-D-ribosyl)-5-amino-4-imidazolecarboxylate <=> 1-(5'-Phosphoribosyl)-5-amino-4-(N-succinocarboxamide)-imidazole. ATP + 1-(5-Phospho-D-ribosyl)-5-amino-4-imidazolecarboxylate + L-Aspartate <=> ADP + Orthophosphate + 1-(5'-Phosphoribosyl)-5-amino-4-(N-succinocarboxamide)-imidazole (R04591, EC 6.3.2.6). Catalysed by phosphoribosylaminoimidazole-succinocarboxamide synthase: JL101_011675.
9. 1-(5'-Phosphoribosyl)-5-amino-4-(N-succinocarboxamide)-imidazole <=> 1-(5'-Phosphoribosyl)-5-amino-4-imidazolecarboxamide. 1-(5'-Phosphoribosyl)-5-amino-4-(N-succinocarboxamide)-imidazole <=> Fumarate + 1-(5'-Phosphoribosyl)-5-amino-4-imidazolecarboxamide (R04559, EC 4.3.2.2). Catalysed by adenylosuccinate lyase: purB (JL101_011690).
10. 1-(5'-Phosphoribosyl)-5-amino-4-imidazolecarboxamide <=> 1-(5'-Phosphoribosyl)-5-formamido-4-imidazolecarboxamide. 10-Formyltetrahydrofolate + 1-(5'-Phosphoribosyl)-5-amino-4-imidazolecarboxamide <=> Tetrahydrofolate + 1-(5'-Phosphoribosyl)-5-formamido-4-imidazolecarboxamide (R04560, EC 2.1.2.3). Catalysed by phosphoribosylaminoimidazolecarboxamide formyltransferase / IMP cyclohydrolase: purH (JL101_028210).
11. 1-(5'-Phosphoribosyl)-5-formamido-4-imidazolecarboxamide <=> IMP. IMP + H2O <=> 1-(5'-Phosphoribosyl)-5-formamido-4-imidazolecarboxamide (R01127, EC 3.5.4.10). Catalysed by phosphoribosylaminoimidazolecarboxamide formyltransferase / IMP cyclohydrolase: purH.

## Glycolysis (Embden-Meyerhof pathway), glucose => pyruvate (module M00001, complete in this genome)
1. alpha-D-Glucose <=> alpha-D-Glucose 6-phosphate. ATP + alpha-D-Glucose <=> ADP + alpha-D-Glucose 6-phosphate (R01786, EC 2.7.1.2). Catalysed by glucokinase: JL101_021335.
2. alpha-D-Glucose 6-phosphate <=> D-Fructose 6-phosphate (R13199, EC 5.3.1.9). Catalysed by glucose-6-phosphate isomerase: pgi (JL101_005685).
3. D-Fructose 6-phosphate <=> D-Fructose 1,6-bisphosphate. ATP + D-Fructose 6-phosphate <=> ADP + D-Fructose 1,6-bisphosphate (R00756, EC 2.7.1.11). Catalysed by ATP-dependent phosphofructokinase / diphosphate-dependent phosphofructokinase: JL101_019330.
4. D-Fructose 1,6-bisphosphate <=> Glycerone phosphate + D-Glyceraldehyde 3-phosphate (R01068, EC 4.1.2.13). Catalysed by fructose-bisphosphate aldolase, class II: fba (JL101_001150); fructose-bisphosphate aldolase, class I: JL101_019605.
5. Glycerone phosphate <=> D-Glyceraldehyde 3-phosphate. D-Glyceraldehyde 3-phosphate <=> Glycerone phosphate (R01015, EC 5.3.1.1). Catalysed by triosephosphate isomerase (TIM): tpiA (JL101_012235).
6. D-Glyceraldehyde 3-phosphate <=> 3-Phospho-D-glyceroyl phosphate. D-Glyceraldehyde 3-phosphate + Orthophosphate + NAD+ <=> 3-Phospho-D-glyceroyl phosphate + NADH + H+ (R01061, EC 1.2.1.12). Catalysed by glyceraldehyde 3-phosphate dehydrogenase (phosphorylating): gap (JL101_008835).
7. 3-Phospho-D-glyceroyl phosphate <=> 3-Phospho-D-glycerate. ATP + 3-Phospho-D-glycerate <=> ADP + 3-Phospho-D-glyceroyl phosphate (R01512, EC 2.7.2.3). Catalysed by phosphoglycerate kinase: JL101_022330.
8. 3-Phospho-D-glycerate <=> 2-Phospho-D-glycerate. 2-Phospho-D-glycerate <=> 3-Phospho-D-glycerate (R01518, EC 5.4.2.11, 5.4.2.12). Catalysed by 2,3-bisphosphoglycerate-dependent phosphoglycerate mutase: JL101_027215; 2,3-bisphosphoglycerate-independent phosphoglycerate mutase: gpmI (JL101_021835).
9. 2-Phospho-D-glycerate <=> Phosphoenolpyruvate. 2-Phospho-D-glycerate <=> Phosphoenolpyruvate + H2O (R00658, EC 4.2.1.11). Catalysed by enolase 1/2/3: eno (JL101_012280), eno (JL101_017255).
10. Phosphoenolpyruvate <=> Pyruvate. ATP + Pyruvate <=> ADP + Phosphoenolpyruvate (R00200, EC 2.7.1.40). Catalysed by pyruvate kinase: pyk (JL101_022040), pyk (JL101_028685), JL101_028720.

## Lysine biosynthesis, succinyl-DAP pathway, aspartate => lysine (module M00016, complete in this genome)
1. L-Aspartate <=> 4-Phospho-L-aspartate. ATP + L-Aspartate <=> ADP + 4-Phospho-L-aspartate (R00480, EC 2.7.2.4). Catalysed by aspartate kinase: JL101_020585.
2. 4-Phospho-L-aspartate <=> L-Aspartate 4-semialdehyde. Reaction R02291. No gene is listed for this step.
3. L-Aspartate 4-semialdehyde <=> (2S,4S)-4-Hydroxy-2,3,4,5-tetrahydrodipicolinate. L-Aspartate 4-semialdehyde + Pyruvate <=> (2S,4S)-4-Hydroxy-2,3,4,5-tetrahydrodipicolinate + H2O (R10147, EC 4.3.3.7). Catalysed by 4-hydroxy-tetrahydrodipicolinate synthase: JL101_017020.
4. (2S,4S)-4-Hydroxy-2,3,4,5-tetrahydrodipicolinate <=> 2,3,4,5-Tetrahydrodipicolinate. 2,3,4,5-Tetrahydrodipicolinate + NAD+ + H2O <=> (2S,4S)-4-Hydroxy-2,3,4,5-tetrahydrodipicolinate + NADH + H+ (R04198, EC 1.17.1.8). Catalysed by 4-hydroxy-tetrahydrodipicolinate reductase: dapB (JL101_004745). Alternatively: 2,3,4,5-Tetrahydrodipicolinate + NADP+ + H2O <=> (2S,4S)-4-Hydroxy-2,3,4,5-tetrahydrodipicolinate + NADPH + H+ (R04199, EC 1.17.1.8). Catalysed by 4-hydroxy-tetrahydrodipicolinate reductase: dapB.
5. 2,3,4,5-Tetrahydrodipicolinate <=> N-Succinyl-2-L-amino-6-oxoheptanedioate. Succinyl-CoA + 2,3,4,5-Tetrahydrodipicolinate + H2O <=> CoA + N-Succinyl-2-L-amino-6-oxoheptanedioate (R04365, EC 2.3.1.117). Catalysed by 2,3,4,5-tetrahydropyridine-2,6-dicarboxylate N-succinyltransferase: dapD (JL101_022430).
6. N-Succinyl-2-L-amino-6-oxoheptanedioate <=> N-Succinyl-LL-2,6-diaminoheptanedioate. N-Succinyl-LL-2,6-diaminoheptanedioate + 2-Oxoglutarate <=> N-Succinyl-2-L-amino-6-oxoheptanedioate + L-Glutamate (R04475, EC 2.6.1.17). Catalysed by N-succinyldiaminopimelate aminotransferase: JL101_003200.
7. N-Succinyl-LL-2,6-diaminoheptanedioate <=> LL-2,6-Diaminoheptanedioate. N-Succinyl-LL-2,6-diaminoheptanedioate + H2O <=> Succinate + LL-2,6-Diaminoheptanedioate (R02734, EC 3.5.1.18). Catalysed by succinyl-diaminopimelate desuccinylase: dapE (JL101_022435).
8. LL-2,6-Diaminoheptanedioate <=> meso-2,6-Diaminoheptanedioate (R02735, EC 5.1.1.7). Catalysed by diaminopimelate epimerase: dapF (JL101_007905).
9. meso-2,6-Diaminoheptanedioate <=> L-Lysine. meso-2,6-Diaminoheptanedioate <=> L-Lysine + CO2 (R00451, EC 4.1.1.20). Catalysed by diaminopimelate decarboxylase: lysA (JL101_015500).
